Glutathione metabolism in an organism or community that the file does not name
Subsystem of Lactobacillus_SEED_model (itsamit/BovineGut), a genome-scale metabolic model of an organism or community that the file does not name. It holds 5 reactions and 3 genes.
The model file names no subsystems; reactions are grouped by the subsystem or pathway that their identifiers have in BiGG, VMH, KEGG or MetaCyc, so a group may be only a fragment of its pathway.

1. L cysteinylglycine dipeptidase (rxn00650_c0), EC 3.4.11.1, 3.4.11.2, 3.4.11.23
   H2O + Cys-Gly <=> Glycine + L-Cysteine  (cytosol_0)
   Genes: fig|6666666.1104740.peg.2028 or fig|6666666.1104740.peg.117

2. gamma-L-Glutamyl-L-cysteine:glycine ligase (ADP-forming) (rxn00351_c0), EC 6.3.2.3
   ATP + Glycine + gamma-Glutamylcysteine => ADP + Phosphate + H+ + GSH  (cytosol_0)

3. Thiosulfate:thiol sulfurtransferase (rxn06060_c0), EC 2.8.1.3
   2 GSH + H2S2O3 <=> H+ + Sulfite + Oxidized glutathione + H2S  (cytosol_0)
   Genes: fig|6666666.1104740.peg.319

4. glutathione:NADP+ oxidoreductase (rxn00086_c0), EC 1.6.4.2, 1.8.1.7
   Oxidized glutathione + NADPH + H+ => 2 GSH + NADP  (cytosol_0)
   Genes: unknown gene

5. L-Glutamate:L-cysteine gamma-ligase (ADP-forming) (rxn00646_c0), EC 6.3.2.2
   ATP + L-Glutamate + L-Cysteine => gamma-Glutamylcysteine + ADP + Phosphate + H+  (cytosol_0)

Genes: fig|6666666.1104740.peg.2028, fig|6666666.1104740.peg.117, fig|6666666.1104740.peg.319